# Vitamin B6 metabolism - Burkholderia mallei 23344
KEGG pathway bmal00750
Organism: Burkholderia mallei 23344 (Prokaryotes > Bacteria > Betaproteobacteria > Burkholderia)
Derived from the reference map by orthology, which does not show that the pathway is active here.
Class: Metabolism > Metabolism of cofactors and vitamins

[Pyridoxal phosphate biosynthesis, erythrose-4P => pyridoxal-P (module M00124, partly present)]
1. D-Erythrose 4-phosphate <=> 4-Phospho-D-erythronate. Reaction R01825. No gene is listed for this step.
2. 4-Phospho-D-erythronate <=> 2-Oxo-3-hydroxy-4-phosphobutanoate. Reaction R04210. No gene is listed for this step.
3. 2-Oxo-3-hydroxy-4-phosphobutanoate <=> O-Phospho-4-hydroxy-L-threonine. O-Phospho-4-hydroxy-L-threonine + 2-Oxoglutarate <=> 2-Oxo-3-hydroxy-4-phosphobutanoate + L-Glutamate (R05085, EC 2.6.1.52). Catalysed by phosphoserine aminotransferase: serC (DM55_1828), serC (DM55_270).
4. O-Phospho-4-hydroxy-L-threonine => 2-Amino-3-oxo-4-phosphonooxybutyrate. O-Phospho-4-hydroxy-L-threonine + NAD+ <=> 2-Amino-3-oxo-4-phosphonooxybutyrate + NADH + H+ (R05681, EC 1.1.1.262). Catalysed by 4-hydroxythreonine-4-phosphate dehydrogenase: pdxA (DM55_1612).
5. 2-Amino-3-oxo-4-phosphonooxybutyrate => 3-Amino-2-oxopropyl phosphate. 2-Amino-3-oxo-4-phosphonooxybutyrate <=> 3-Amino-2-oxopropyl phosphate + CO2 (R07406, EC 1.1.1.262). Catalysed by 4-hydroxythreonine-4-phosphate dehydrogenase: pdxA.
6. 3-Amino-2-oxopropyl phosphate => Pyridoxine phosphate. 3-Amino-2-oxopropyl phosphate + 1-Deoxy-D-xylulose 5-phosphate <=> Pyridoxine phosphate + Orthophosphate + 2 H2O (R05838, EC 2.6.99.2). Catalysed by pyridoxine 5-phosphate synthase: pdxJ (DM55_1934).
7. Pyridoxine phosphate => Pyridoxal phosphate. Pyridoxine phosphate + Oxygen <=> Hydrogen peroxide + Pyridoxal phosphate (R00278, EC 1.4.3.5). Catalysed by pyridoxamine 5'-phosphate oxidase: pdxH (DM55_1753).

[Further reactions]
* O-Phospho-4-hydroxy-L-threonine => 4-Hydroxy-L-threonine. O-Phospho-4-hydroxy-L-threonine + H2O <=> 4-Hydroxy-L-threonine + Orthophosphate (R05086, EC 4.2.3.1). Catalysed by threonine synthase: thrC (DM55_22).
* Pyridoxal phosphate => Pyridoxal. Pyridoxal phosphate + H2O <=> Pyridoxal + Orthophosphate (R00173, EC 3.1.3.74). Catalysed by sugar-phosphatase / pyridoxal phosphatase: yigL (DM55_908).
* Pyridoxine <=> Pyridoxal. Pyridoxine + Oxygen <=> Pyridoxal + Hydrogen peroxide (R01711, EC 1.4.3.5). Catalysed by pyridoxamine 5'-phosphate oxidase: pdxH.
* Pyridoxine phosphate => Pyridoxine. Pyridoxine + Orthophosphate <=> Pyridoxine phosphate + H2O (R01911, EC 3.1.3.74). Catalysed by sugar-phosphatase / pyridoxal phosphatase: yigL.
* Pyridoxamine phosphate => Pyridoxal phosphate. Pyridoxamine phosphate + H2O + Oxygen <=> Pyridoxal phosphate + Ammonia + Hydrogen peroxide (R00277, EC 1.4.3.5). Catalysed by pyridoxamine 5'-phosphate oxidase: pdxH.
* Pyridoxamine <=> Pyridoxal. Pyridoxamine + H2O + Oxygen <=> Pyridoxal + Ammonia + Hydrogen peroxide (R01710, EC 1.4.3.5). Catalysed by pyridoxamine 5'-phosphate oxidase: pdxH.
